Mannan Metabolism in an organism or community that the file does not name
Subsystem of E3R11 (sirno/niche_expansion_data), a genome-scale metabolic model of an organism or community that the file does not name. It holds 4 reactions and 2 genes.
The model file names no subsystems; reactions are grouped by the subsystem or pathway that their identifiers have in BiGG, VMH, KEGG or MetaCyc, so a group may be only a fragment of its pathway.

1. Hydrolysis of galactomannan (GALMAN4)
   3 H2O + Galactomannan(n=4 repeat units mannose, alpha-1,4 man) => D-Galactose + 3 D-Mannose  (cytosol)
   Genes: SEED_fig_6666666_304704_peg_3578 and SEED_fig_6666666_304704_peg_978

2. Hydrolysis of galactomannan (GALMAN6)
   5 H2O + Galactomannan(n=6 repeat units mannose, alpha-1,4 man) => 2 D-Galactose + 4 D-Mannose  (cytosol)
   Genes: SEED_fig_6666666_304704_peg_3578 and SEED_fig_6666666_304704_peg_978

3. Hydrolysis of glucomannan (GLCMAN4)
   3 H2O + Glucomannan (n=4 repeat units, glc beta-1,4 man) => D-Glucose + 3 D-Mannose  (cytosol)
   Genes: SEED_fig_6666666_304704_peg_978

4. Hydrolysis of glucomannan (GLCMAN6)
   5 H2O + Glucomannan (n=6 repeat units, glc beta-1,4 man) => 2 D-Glucose + 4 D-Mannose  (cytosol)
   Genes: SEED_fig_6666666_304704_peg_978

Genes: SEED_fig_6666666_304704_peg_3578, SEED_fig_6666666_304704_peg_978